bin91.mdl (vicru93/Community-scale-metabolic-modelling-in-AD): superpathway of chorismate metabolism
Organism: an organism or community that the file does not name
5 reactions and 1 gene.
The model file names no subsystems; reactions are grouped by the subsystem or pathway that their identifiers have in BiGG, VMH, KEGG or MetaCyc, so a group may be only a fragment of its pathway.

1. GTP 7,8-8,9-dihydrolase, EC 3.5.4.16
   H2O + GTP → Formate + H+ + 7,8-Dihydroneopterin 3'-triphosphate  (cytosol)
   Genes: bin91.fa_assembly.RAST.CDS.1965
   Rhea 17476; KEGG R00424; MetaNetX MNXR100453

2. 1,4-dihydroxy-2-naphthoate octaprenyltransferase, EC 2.5.1.74
   1-4-Dihydroxy-2-naphthoate + Farnesylfarnesylgeraniol → CO2 + PPi + 2-Demethylmenaquinol 8  (cytosol)
   Rhea 30100; MetaNetX MNXR97408

3. S-adenosylmethione:2-demthylmenaquinole methyltransferase (menaquinone 8), EC 2.1.1.163
   S-Adenosyl-L-methionine + 2-Demethylmenaquinol 8 → S-Adenosyl-homocysteine + H+ + Menaquinol 8  (cytosol)
   MetaNetX MNXR95819

4. 5-demethylubiquinone-8 methyltransferase, EC 2.1.1.64
   2-Octaprenyl-3-methyl-5-hydroxy-6-methoxy-1,4-benzoquinol + S-Adenosyl-L-methionine → S-Adenosyl-homocysteine + H+ + Ubiquinol-8  (cytosol)
   MetaNetX MNXR97527

5. 2-Octaprenyl-6-methoxy-benzoquinol methylase, EC 2.1.1.201
   S-Adenosyl-L-methionine + 2-Octaprenyl-6-methoxy-1,4-benzoquinol → S-Adenosyl-homocysteine + H+ + 2-Octaprenyl3-methyl-6-methoxy- 1,4-benzoquinol  (cytosol)
   MetaNetX MNXR115030